Vitamin B6 metabolism in Apilactobacillus kunkeei
Subsystem of Lactobacillus kunkeei strain Fhon2 (Tjmoutinho/Lactobacillus), a genome-scale metabolic model of Apilactobacillus kunkeei. It holds 7 reactions and 4 genes.
The model file names no subsystems; reactions are grouped by the subsystem or pathway that their identifiers have in BiGG, VMH, KEGG or MetaCyc, so a group may be only a fragment of its pathway.

reaction | equation | compartment | EC | gene rule | PMID
D-erythrose 4-phosphate:NAD+ oxidoreductase | H2O + NAD + D-Erythrose4-phosphate => NADH + 2 H+ + 4-Phosphoerythronate | cytosol | 1.2.1.72 | 148814_._7_._peg_._390 | -
ATP:pyridoxal 5'-phosphotransferase | ATP + Pyridoxal <=> ADP + Pyridoxal phosphate + H+ | cytosol | 2.7.1.35 | 148814_._7_._peg_._1350 | -
O-Phospho-4-hydroxy-L-threonine phospho-lyase (adding water) | H2O + 4-(Phosphonooxy)-threonine => Phosphate + 4-Hydroxy-L-threonine | cytosol | 4.2.3.1 | 148814_._7_._peg_._1349 | -
ATP:pyridoxine 5'-phosphotransferase | ATP + Pyridoxol <=> ADP + H+ + Pyridoxine phosphate | cytosol | 2.7.1.-, 2.7.1.35 | 148814_._7_._peg_._1350 | -
ATP:pyridoxal 5'-phosphotransferase | ATP + PM <=> ADP + H+ + Pyridoxamine phosphate | cytosol | 2.7.1.35 | 148814_._7_._peg_._1350 | -
O-Phospho-4-hydroxy-L-threonine:2-oxoglutarate aminotransferase | 2-Oxoglutarate + 4-(Phosphonooxy)-threonine <=> L-Glutamate + 2-Oxo-3-hydroxy-4-phosphobutanoate | cytosol | 2.6.1.52 | 148814_._7_._peg_._434 | -
Pyridoxal 5-phosphate synthase | L-Glutamine + Glyceraldehyde3-phosphate + D-Ribulose5-phosphate => 3 H2O + Phosphate + Pyridoxal phosphate + L-Glutamate + H+ | cytosol | - | - | -